One subsystem of L_rhamnosus_GG (BioSystemsUM/lab_models), a genome-scale metabolic model of an organism or community that the file does not name: 6 reactions and 12 genes.
The model file names no subsystems; reactions are grouped by the subsystem or pathway that their identifiers have in BiGG, VMH, KEGG or MetaCyc, so a group may be only a fragment of its pathway.

1. Tryptophanase  L cysteine, EC 4.4.1.1, 4.4.1.28, 4.4.1.8
   L-Cysteine + H2O => Ammonium + Hydrogen sulfide + Pyruvate  (cytoplasm)
   Genes: LG01535 or LG00351 or LG00857 or LG00571

2. Phosphoribosyl AMP cyclohydrolase, EC 3.5.4.19
   H2O + H+ + 1-(5-Phosphoribosyl)-AMP => 1-(5-Phosphoribosyl)-5-(5-phosphoribosylamino)methylideneaminoimidazole-4-carboxamide  (cytoplasm)
   Genes: LG01437

3. S-Ribosyl-L-homocysteine + H2O => D-Ribose + L-Homocysteine, EC 4.4.1.21
   H2O + S-Ribosyl-L-homocysteine => L-Homocysteine + D-Ribose  (cytoplasm)
   Genes: LG00750

4. Imidazole glycerol 3 phosphate synthase, EC 2.4.2.-, 4.1.3.-, 4.3.2.
   L-Glutamine + 5-(5-phospho-1-deoxyribulos-1-ylamino)methylideneamino-1-(5-phosphoribosyl)imidazole-4-carboxamide => 5-Amino-1-(5-Phospho-D-ribosyl)imidazole-4-carboxamide + D-erythro-1-(Imidazol-4-yl)glycerol 3-phosphate + L-Glutamate + 2 H+  (cytoplasm)
   Genes: LG01440 and LG01438

5. Imidazoleglycerol phosphate dehydratase, EC 4.2.1.19
   D-erythro-1-(Imidazol-4-yl)glycerol 3-phosphate + H+ => H2O + 3-(Imidazol-4-yl)-2-oxopropyl phosphate  (cytoplasm)
   Genes: LG01722 or LG01441

6. Histidinol phosphate transaminase, EC 2.6.1.9
   2-Oxoglutarate + H+ + L-Histidinol phosphate <=> L-Glutamate + 3-(Imidazol-4-yl)-2-oxopropyl phosphate  (cytoplasm)
   Genes: LG01435 or LG01446

Subsystem: Amino acids and related molecules